Organism: Saccharomyces cerevisiae
Category: Metabolic

Reactions and transport:
1. Hydrogen Ion + Glycerone phosphate + NADPH => NADP + Glycerol 3-phosphate
2. (2E)-Hexadecenoyl-CoA + Glycerol 3-phosphate => Coenzyme A + 1-palmitoylglycerol 3-phosphate; enzyme: Glycerol-3-phosphate O-acyltransferase (GPT2, SCT1)
3. Palmityl-CoA + 1-palmitoylglycerol 3-phosphate => Coenzyme A + PA(10:0/15:1(9Z)); enzyme: oleoyl-CoA: lysophosphatidate acyltransferase (LOA1, ALE1, TGL4, SLC1, TGL5)
4. Transport: PA(10:0/15:1(9Z)) [Endoplasmic Reticulum] => PA(10:0/15:1(9Z)) [Mitochondrial Outer Membrane]; transporter: ERMES COMPLEX (MMM1, MDM12, MDM10, MDM34)
5. Transport: PA(10:0/15:1(9Z)) [Mitochondrial Outer Membrane] => PA(10:0/15:1(9Z)) [Inner Membrane]; transporter: Ups1/Mdm35p heterodimer (UPS1, MDM35)
6. Cytidine triphosphate + PA(10:0/15:1(9Z)) + Hydrogen Ion => Pyrophosphate + CDP-DG(10:0/15:1(9Z)); enzyme: Phosphatidate cytidylyltransferase (CDS1, TAM41); EC 2.7.7.41
7. Glycerol 3-phosphate + CDP-DG(10:0/15:1(9Z)) => Cytidine monophosphate + PGP(16:0/16:0) + Hydrogen Ion; enzyme: CDP-diacylglycerol--glycerol-3-phosphate 3-phosphatidyltransferase (PGS1); EC 2.7.8.5
8. Water + PGP(16:0/16:0) => PG(16:0/16:0) + Phosphate; enzyme: Phosphatidylglycerophosphatase GEP4, mitochondrial (GEP4); EC 3.1.3.27
9. PG(16:0/16:0) + CDP-DG(16:1(9Z)/23:1(9Z)) => Cytidine monophosphate + Hydrogen Ion + CL(10:0/15:1(9Z)/16:1(9Z)/23:1(9Z)); enzyme: Cardiolipin synthase (CMP-forming) (CRD1); EC 2.7.8.41
10. CL(10:0/15:1(9Z)/16:1(9Z)/23:1(9Z)) => CL(10:0/15:1(9Z)/16:1(9Z)/23:1(9Z)) (the change is not specified)
11. CL(10:0/15:1(9Z)/16:1(9Z)/23:1(9Z)) => 1-MLCL(0:0/16:0/16:0/16:0); enzyme: lipase Cldp1 (CENPK1137D_3078)
12. 1-MLCL(0:0/16:0/16:0/16:0) => 2-MLCL(16:0/16:0/16:0/0:0)
13. 2-MLCL(16:0/16:0/16:0/0:0) => 2-MLCL(16:0/16:0/16:0/0:0) (the change is not specified)
14. 2-MLCL(16:0/16:0/16:0/0:0) => CL(10:0/15:1(9Z)/16:1(9Z)/23:1(9Z)); enzyme: transacylase Taz1p (CENPK1137D_1833)

Proteins:
Glycerol-3-phosphate O-acyltransferase 2 (GPT2, P36148); Glycerol-3-phosphate O-acyltransferase 1 (SCT1, P32784); acyl-CoA:lyso-phospholipid acyltransferase (ALE1, Q08548); Probable 1-acyl-sn-glycerol-3-phosphate acyltransferase (SLC1, P33333); Lipase 4 (TGL4, P36165); Lysophosphatidic acid:oleoyl-CoA acyltransferase 1 (LOA1, Q06508); Lipase 5 (TGL5, Q12043); CDP-diacylglycerol--glycerol-3-phosphate 3-phosphatidyltransferase (PGS1, P25578); Phosphatidate cytidylyltransferase, mitochondrial (TAM41, P53230); Phosphatidylglycerophosphatase GEP4, mitochondrial (GEP4, P38812); Protein UPS1, mitochondrial (UPS1, Q05776); Mitochondrial distribution and morphology protein 34 (MDM34, P53083); Phosphatidate cytidylyltransferase (CDS1, P38221); Mitochondrial distribution and morphology protein 35 (MDM35, O60200); Maintenance of mitochondrial morphology protein 1 (MMM1, P41800); Mitochondrial distribution and morphology protein 10 (MDM10, P18409); Mitochondrial distribution and morphology protein 12 (MDM12, Q92328); Cardiolipin synthase (CMP-forming) (CRD1, Q07560); lipase Cldp1 (CENPK1137D_3078, N1P9W4); transacylase Taz1p (CENPK1137D_1833, N1NWI7)

Metabolites:
(2E)-Hexadecenoyl-CoA; 1-MLCL(0:0/16:0/16:0/16:0); 1-palmitoylglycerol 3-phosphate; 2-MLCL(16:0/16:0/16:0/0:0); CDP-DG(10:0/15:1(9Z)); CDP-DG(16:1(9Z)/23:1(9Z)); CL(10:0/15:1(9Z)/16:1(9Z)/23:1(9Z)); Coenzyme A; Cytidine monophosphate; Cytidine triphosphate; Glycerol 3-phosphate; Glycerone phosphate; Hydrogen Ion; NADP; NADPH; PA(10:0/15:1(9Z)); PG(16:0/16:0); PGP(16:0/16:0); Palmityl-CoA; Phosphate; Pyrophosphate; Water

Description:
The biosynthesis of cardiolipin (CL) begins in the endoplasmic reticulum. Glycerone phosphate interacts with an NADPH resulting in the release of NADP and glycerol 3-phosphate. Glycerol 3-phosphate reacts with glycerol-3-phosphate O-acyltransferase resulting in the release of 1-acyl-sn-glycerol 3-phosphate (lysophosphatidic acid or LysoPA). The resulting compound reacts with an acyl-CoA via lysophosphatidate acyltransferase, resulting in the release of a phosphatidic acid (PA or 1,2-diacyl-sn-glycerol 3-phosphate). Phosphatidic acid is transported to the mitochondrial outer membrane. Once in, it gets transported into the mitochondrial inner membrane. The phosphatidic acid reacts with cytidine triphosphate through a phosphatidate cytidyltransferase resulting in the release of a CDP-diacylglycerol (CDP-DG). The resulting compound reacts with a glycerol 3-phosphate through a CDP-diacylglycerol-glycerol-3-phosphate 3-phosphatidyltransferase resulting in the release of cytidine monophosphate and phosphatidylglycerophosphate (PGP). PGP reacts with phosphatidylglycerophosphatase GEP4 resulting in the release of phosphatidylglycerol (PG). PG reacts with a CDP-DG through a cardiolipin synthase resulting in the release of CL and cytidine monophosphate. Cardiolipin remodelling begins with the removal of an acyl chain to form 1-monolysocardiolipin (1-MLCL) via the lipase Cld1p. This is followed by the enzyme Taz1p transferring an acyl chain from a phospholipid (e.g. phosphatidylcholine) to reform cardiolipin.

Pathway: Cardiolipin Biosynthesis CL(10:0/15:1(9Z)/16:1(9Z)/23:1(9Z)) (SMP0004285, PW005083)